A KEGG organism pathway
Organism: Actinosynnema mirum (Prokaryotes > Bacteria > Actinomycetota > Actinosynnema) (part 7 of 9)
Derived from the reference map by orthology, which does not show that the pathway is active here.

Further reactions:
- Enolpyruvoyl-2-diphospho-5'-guanosine <=> Dehydro coenzyme F420-0. Enolpyruvoyl-2-diphospho-5'-guanosine + 7,8-Didemethyl-8-hydroxy-5-deazariboflavin <=> GMP + Dehydro coenzyme F420-0 (R12648, EC 2.7.8.28). Catalysed by LPPG:FO 2-phospho-L-lactate transferase: Amir_6333.
- Dehydro coenzyme F420-0 <=> Coenzyme F420-0. Coenzyme F420-0 + FMN <=> Dehydro coenzyme F420-0 + Reduced FMN (R12720, EC 1.3.8.17). Catalysed by dehydro coenzyme F420 reductase / coenzyme F420-0:L-glutamate ligase / coenzyme F420-1:gamma-L-glutamate ligase: Amir_6334.
- Oxaloacetate <=> L-Aspartate. L-Aspartate + H2O + Oxygen <=> Oxaloacetate + Ammonia + Hydrogen peroxide (R00357, EC 1.4.3.16). Catalysed by L-aspartate oxidase: Amir_5729.
- 2-Oxoglutarate <=> Succinyl-CoA. 2-Oxoglutarate + CoA + NAD+ <=> Succinyl-CoA + CO2 + NADH + H+ (R08549, EC 1.2.1.105). Catalysed by dihydrolipoyl dehydrogenase: Amir_1351, Amir_6148; multifunctional 2-oxoglutarate metabolism enzyme: Amir_6253.
- D-Glutamate <=> D-Glutamine. D-Glutamine + H2O <=> D-Glutamate + Ammonia (R01579, EC 3.5.1.2). Catalysed by phosphoribosylformylglycinamidine synthase subunit PurQ / glutaminase: Amir_6877.
- trans,trans-Farnesyl diphosphate <=> (1E,4S,5E,7R)-Germacra-1(10),5-dien-11-ol. trans,trans-Farnesyl diphosphate + H2O <=> (1E,4S,5E,7R)-Germacra-1(10),5-dien-11-ol + Diphosphate (R07647, EC 4.2.3.22). Catalysed by germacradienol/geosmin synthase: Amir_0977.
- 5'-Methylthioadenosine <=> 5'-S-Methyl-5'-thioinosine. 5'-Methylthioadenosine + H2O <=> 5'-S-Methyl-5'-thioinosine + Ammonia (R09660, EC 3.5.4.31). Catalysed by 5-methylthioadenosine/S-adenosylhomocysteine deaminase: Amir_7024.
- 2-Methylpropanoyl-CoA <=> 2-Methylprop-2-enoyl-CoA. 2-Methylpropanoyl-CoA + Acceptor <=> 2-Methylprop-2-enoyl-CoA + Reduced acceptor (R02661, EC 1.3.8.5, 1.3.8.7). Catalysed by acyl-CoA dehydrogenase: Amir_1569, Amir_4696; short-chain 2-methylacyl-CoA dehydrogenase: Amir_6228.
- 2-Methylprop-2-enoyl-CoA <=> (S)-3-Hydroxyisobutyryl-CoA. 2-Methylprop-2-enoyl-CoA + H2O <=> (S)-3-Hydroxyisobutyryl-CoA (R04224, EC 4.2.1.17). Catalysed by enoyl-CoA hydratase: Amir_6065, Amir_6663; 3-hydroxyacyl-CoA dehydrogenase / enoyl-CoA hydratase / 3-hydroxybutyryl-CoA epimerase: Amir_4372, Amir_5669.
- (S)-Methylmalonate semialdehyde <=> Propanoyl-CoA. (S)-Methylmalonate semialdehyde + CoA + NAD+ <=> Propanoyl-CoA + CO2 + NADH + H+ (R00935, EC 1.2.1.27). Catalysed by malonate-semialdehyde dehydrogenase (acetylating) / methylmalonate-semialdehyde dehydrogenase: Amir_2105.
- 2-Methylpropanoyl-CoA <=> [Dihydrolipoyllysine-residue (2-methylpropanoyl)transferase] S-(2-methylpropanoyl)dihydrolipoyllysine. 2-Methylpropanoyl-CoA + Enzyme N6-(dihydrolipoyl)lysine <=> CoA + [Dihydrolipoyllysine-residue (2-methylpropanoyl)transferase] S-(2-methylpropanoyl)dihydrolipoyllysine (R02662, EC 2.3.1.168). Catalysed by 2-oxoisovalerate dehydrogenase E2 component (dihydrolipoyl transacylase): Amir_5001, Amir_6981.
- D-Phenylalanine <=> Phenylpyruvate. D-Phenylalanine + H2O + Quinone <=> Phenylpyruvate + Ammonia + Hydroquinone (R01374, EC 1.4.5.1). Catalysed by D-amino-acid dehydrogenase: Amir_3596.
- Phenylpyruvate <=> 2-Hydroxyphenylacetate. Phenylpyruvate + Oxygen <=> 2-Hydroxyphenylacetate + CO2 (R01372, EC 1.13.11.27). Catalysed by 4-hydroxyphenylpyruvate dioxygenase: Amir_0705.
- 2-Phenylacetamide <=> Phenylacetic acid. 2-Phenylacetamide + H2O <=> Phenylacetic acid + Ammonia (R02540, EC 3.5.1.4). Catalysed by amidase: Amir_3429.
- Phenylacetic acid <=> Phenylacetaldehyde. Phenylacetaldehyde + NAD+ + H2O <=> Phenylacetic acid + NADH + H+ (R02536, EC 1.2.1.39). Catalysed by phenylacetaldehyde dehydrogenase: Amir_2785.
- L-Phenylalanine <=> 2-Phenylacetamide. L-Phenylalanine + Oxygen <=> 2-Phenylacetamide + CO2 (R00698, EC 1.11.1.21). Catalysed by catalase-peroxidase: Amir_4193.
- L-Phenylalanine <=> Phenethylamine. L-Phenylalanine <=> Phenethylamine + CO2 (R00699, EC 4.1.1.28). Catalysed by aromatic-L-amino-acid/L-tryptophan decarboxylase: Amir_5685.
- 3-(4-Hydroxyphenyl)pyruvate <=> (S)-4-Hydroxymandelate. 3-(4-Hydroxyphenyl)pyruvate + Oxygen <=> (S)-4-Hydroxymandelate + CO2 (R06632, EC 1.13.11.46). Catalysed by 4-hydroxymandelate synthase: Amir_4590.
- (S)-4-Hydroxymandelate <=> 4-Hydroxyphenylglyoxylate. (S)-4-Hydroxymandelate + Oxygen <=> 4-Hydroxyphenylglyoxylate + Hydrogen peroxide (R06633, EC 1.1.3.46). Catalysed by 4-hydroxymandelate oxidase: Amir_4034, Amir_4598.
- 4-Hydroxyphenylglyoxylate <=> L-4-Hydroxyphenylglycine. 4-Hydroxyphenylglyoxylate + L-Tyrosine <=> L-4-Hydroxyphenylglycine + 3-(4-Hydroxyphenyl)pyruvate (R06626, EC 2.6.1.103). Catalysed by (S)-3,5-dihydroxyphenylglycine transaminase: Amir_4591.
- 4-Hydroxyphenylacetaldehyde <=> 4-Hydroxyphenylacetate. 4-Hydroxyphenylacetaldehyde + NAD+ + H2O <=> 4-Hydroxyphenylacetate + NADH + H+ (R02695, EC 1.2.1.39). Catalysed by phenylacetaldehyde dehydrogenase: Amir_2785.
- Mandelonitrile <=> Prunasin. Prunasin + H2O <=> Mandelonitrile + D-Glucose (R02558, EC 3.2.1.21). Catalysed by beta-glucosidase: Amir_2168, Amir_2978, Amir_4612, Amir_4872, Amir_4963; beta-glucosidase: Amir_0033, Amir_1683, Amir_1788.
- Prunasin <=> Amygdalin. Prunasin + D-Glucose <=> Amygdalin + H2O (R02985, EC 3.2.1.21). Catalysed by beta-glucosidase: Amir_2168, Amir_2978, Amir_4612, Amir_4872, Amir_4963; beta-glucosidase: Amir_0033, Amir_1683, Amir_1788.
- Isoquercitrin <=> Rutin. Rutin + H2O <=> Isoquercitrin + beta-L-Rhamnose (R13063, EC 3.2.1.40). Catalysed by alpha-L-rhamnosidase: Amir_2047.
- Quercetin <=> Isoquercitrin. Isoquercitrin + H2O <=> Quercetin + beta-D-Glucose (R13065, EC 3.2.1.21). Catalysed by beta-glucosidase: Amir_2168, Amir_2978, Amir_4612, Amir_4872, Amir_4963; beta-glucosidase: Amir_0033, Amir_1683, Amir_1788.
- Feruloyl-CoA <=> 4-Hydroxy-3-methoxyphenyl-beta-hydroxypropanoyl-CoA. Feruloyl-CoA + H2O <=> 4-Hydroxy-3-methoxyphenyl-beta-hydroxypropanoyl-CoA (R05772, EC 4.1.2.61). Catalysed by feruloyl-CoA hydratase/lyase: Amir_4116.
- 4-Hydroxy-3-methoxyphenyl-beta-hydroxypropanoyl-CoA <=> 4-Hydroxy-3-methoxy-benzaldehyde. 4-Hydroxy-3-methoxyphenyl-beta-hydroxypropanoyl-CoA <=> 4-Hydroxy-3-methoxy-benzaldehyde + Acetyl-CoA (R05773, EC 4.1.2.61). Catalysed by feruloyl-CoA hydratase/lyase: Amir_4116.
- 4-Coumaryl alcohol <=> p-Hydroxyphenyl lignin (R04007, EC 1.11.1.21). Catalysed by catalase-peroxidase: Amir_4193.
- Coniferyl alcohol <=> Guaiacyl lignin (R02596, EC 1.11.1.21). Catalysed by catalase-peroxidase: Amir_4193.
- Sinapyl alcohol <=> Syringyl lignin (R03919, EC 1.11.1.21). Catalysed by catalase-peroxidase: Amir_4193.
- Itaconate <=> Itaconyl-CoA. ATP + Itaconate + CoA <=> ADP + Orthophosphate + Itaconyl-CoA (R02404, EC 6.2.1.5). Catalysed by succinyl-CoA synthetase alpha subunit: Amir_6507; succinyl-CoA synthetase beta subunit: Amir_6508.
- 2-Deoxy-5-keto-D-gluconic acid 6-phosphate <=> 2-Deoxy-5-keto-D-gluconic acid. 2-Deoxy-5-keto-D-gluconic acid + ATP <=> 2-Deoxy-5-keto-D-gluconic acid 6-phosphate + ADP (R05661, EC 2.7.1.92). Catalysed by 5-dehydro-2-deoxygluconokinase: Amir_6848.
- D-Fructose 6-phosphate <=> D-Fructose 1,6-bisphosphate. Diphosphate + D-Fructose 6-phosphate <=> Orthophosphate + D-Fructose 1,6-bisphosphate (R00764, EC 2.7.1.90). Catalysed by ATP-dependent phosphofructokinase / diphosphate-dependent phosphofructokinase: Amir_1394.
- D-Ribulose 5-phosphate <=> D-Ribulose. ATP + D-Ribulose <=> ADP + D-Ribulose 5-phosphate (R01526, EC 2.7.1.16). Catalysed by L-ribulokinase: Amir_1861.
- GTP <=> Guanosine 3'-diphosphate 5'-triphosphate. ATP + GTP <=> AMP + Guanosine 3'-diphosphate 5'-triphosphate (R00429, EC 2.7.6.5). Catalysed by GTP diphosphokinase / guanosine-3',5'-bis(diphosphate) 3'-diphosphatase: Amir_1698; GTP pyrophosphokinase: Amir_2268.
- Guanosine 3',5'-bis(diphosphate) <=> GDP. Guanosine 3',5'-bis(diphosphate) + H2O <=> GDP + Diphosphate (R00336, EC 3.1.7.2). Catalysed by GTP diphosphokinase / guanosine-3',5'-bis(diphosphate) 3'-diphosphatase: Amir_1698.
- GDP <=> GTP. GTP + Pyruvate <=> GDP + Phosphoenolpyruvate (R00430, EC 2.7.1.40). Catalysed by pyruvate kinase: Amir_5687.
- Guanine <=> GMP. GMP + Diphosphate <=> Guanine + 5-Phospho-alpha-D-ribose 1-diphosphate (R01229, EC 2.4.2.8). Catalysed by hypoxanthine phosphoribosyltransferase: Amir_0311.
- Xanthine <=> Xanthosine 5'-phosphate. Xanthosine 5'-phosphate + Diphosphate <=> Xanthine + 5-Phospho-alpha-D-ribose 1-diphosphate (R02142, EC 2.4.2.8). Catalysed by hypoxanthine phosphoribosyltransferase: Amir_0311.
- Xanthosine 5'-phosphate <=> Xanthosine. Xanthosine 5'-phosphate + H2O <=> Xanthosine + Orthophosphate (R02719, EC 3.1.3.5). Catalysed by 5'-nucleotidase: Amir_0143; 5'-nucleotidase: Amir_0473; 5'/3'-nucleotidase: Amir_4943.
- Xanthosine <=> Xanthine. Xanthosine + Orthophosphate <=> Xanthine + alpha-D-Ribose 1-phosphate (R02297, EC 2.4.2.1). Catalysed by purine-nucleoside phosphorylase: Amir_6421.
- dGTP <=> dGMP. dGTP + H2O <=> dGMP + Diphosphate (R01855, EC 3.6.1.-). Catalysed by XTP/dITP diphosphohydrolase: Amir_1021.
- Deoxyguanosine <=> dGMP. dGMP + H2O <=> Deoxyguanosine + Orthophosphate (R01968, EC 3.1.3.5). Catalysed by 5'-nucleotidase: Amir_0143; 5'-nucleotidase: Amir_0473; 5'/3'-nucleotidase: Amir_4943.
- Deoxyguanosine <=> Guanine. Deoxyguanosine + Orthophosphate <=> Guanine + 2-Deoxy-D-ribose 1-phosphate (R01969, EC 2.4.2.1). Catalysed by purine-nucleoside phosphorylase: Amir_6421.
- Tetrahydrofolate <=> 10-Formyltetrahydrofolate. 10-Formyltetrahydrofolate + H2O <=> Formate + Tetrahydrofolate (R00944, EC 3.5.1.10). Catalysed by formyltetrahydrofolate deformylase: Amir_6765.
- Folinic acid <=> 5,10-Methenyltetrahydrofolate. ATP + Folinic acid + H+ <=> ADP + Orthophosphate + 5,10-Methenyltetrahydrofolate (R02301, EC 6.3.3.2). Catalysed by 5-formyltetrahydrofolate cyclo-ligase: Amir_0627.
- Tetrahydrofolate <=> 10-Formyltetrahydrofolate. L-Methionyl-tRNA + 10-Formyltetrahydrofolate <=> Tetrahydrofolate + N-Formylmethionyl-tRNA (R03940, EC 2.1.2.9). Catalysed by methionyl-tRNA formyltransferase: Amir_5224.
- Tetrahydrofolate <=> 5,10-Methenyltetrahydrofolate. 5'-Phosphoribosylglycinamide + 5,10-Methenyltetrahydrofolate + H2O <=> 5'-Phosphoribosyl-N-formylglycinamide + Tetrahydrofolate (R04326, EC 2.1.2.2). Catalysed by phosphoribosylglycinamide formyltransferase 1: Amir_6504.
- L-Methionine <=> Methanethiol. O-Acetyl-L-homoserine + Methanethiol <=> L-Methionine + Acetate (R00651, EC 2.5.1.49). Catalysed by O-acetylhomoserine (thiol)-lyase: Amir_4016, Amir_6240.
- Thiosulfate <=> Sulfite. Thiosulfate + Cyanide ion <=> Sulfite + Thiocyanate (R01931, EC 2.8.1.1). Catalysed by thiosulfate/3-mercaptopyruvate sulfurtransferase: Amir_1466, Amir_4306, Amir_6828.
- Adenylyl sulfate <=> P1,P4-Bis(5'-adenosyl)tetraphosphate. Adenylyl sulfate + ATP <=> Sulfate + P1,P4-Bis(5'-adenosyl)tetraphosphate (R01618, EC 2.7.7.53). Catalysed by ATP adenylyltransferase: Amir_2090.
- Adenosine <=> Adenine. Adenosine + Orthophosphate <=> Adenine + alpha-D-Ribose 1-phosphate (R01561, EC 2.4.2.1). Catalysed by purine-nucleoside phosphorylase: Amir_6421; purine-nucleoside/S-methyl-5'-thioadenosine phosphorylase / adenosine deaminase: Amir_5759.
- AMP <=> Adenine. AMP + Diphosphate <=> Adenine + 5-Phospho-alpha-D-ribose 1-diphosphate (R00190, EC 2.4.2.7). Catalysed by adenine phosphoribosyltransferase: Amir_1697.
- P1,P4-Bis(5'-adenosyl)tetraphosphate <=> ADP. ADP + ATP <=> Orthophosphate + P1,P4-Bis(5'-adenosyl)tetraphosphate (R00126, EC 2.7.7.53). Catalysed by ATP adenylyltransferase: Amir_2090.
- 3',5'-Cyclic AMP <=> AMP. 3',5'-Cyclic AMP + H2O <=> AMP (R00191, EC 3.1.4.53). Catalysed by 3',5'-cyclic-AMP phosphodiesterase: Amir_3506.
- dATP <=> dADP. dATP + Pyruvate <=> dADP + Phosphoenolpyruvate (R01138, EC 2.7.1.40). Catalysed by pyruvate kinase: Amir_5687.
- dADP <=> dAMP. ATP + dAMP <=> ADP + dADP (R01547, EC 2.7.4.3). Catalysed by adenylate kinase: Amir_6593.
- dAMP <=> Deoxyadenosine. dAMP + H2O <=> Deoxyadenosine + Orthophosphate (R02088, EC 3.1.3.5). Catalysed by 5'-nucleotidase: Amir_0143; 5'-nucleotidase: Amir_0473; 5'/3'-nucleotidase: Amir_4943.
- Deoxyadenosine <=> Deoxyinosine. Deoxyadenosine + H2O <=> Deoxyinosine + Ammonia (R02556, EC 3.5.4.4). Catalysed by adenosine deaminase: Amir_6446.
- Deoxyadenosine <=> Adenine. Deoxyadenosine + Orthophosphate <=> Adenine + 2-Deoxy-D-ribose 1-phosphate (R02557, EC 2.4.2.1). Catalysed by purine-nucleoside phosphorylase: Amir_6421.
- Methanesulfonic acid <=> Sulfite. Methanesulfonic acid + Reduced FMN + Oxygen <=> FMN + Sulfite + H2O + Formaldehyde (R10206, EC 1.14.14.34, 1.14.14.5). Catalysed by FMN reductase: Amir_0225, Amir_0882, Amir_2285; alkanesulfonate monooxygenase: Amir_4312, Amir_6907.
- Methanethiol <=> Dimethyl sulfide. S-Adenosyl-L-methionine + Methanethiol <=> S-Adenosyl-L-homocysteine + Dimethyl sulfide (R11546, EC 2.1.1.334). Catalysed by methanethiol S-methyltransferase: Amir_4657.
- Cob(I)yrinate a,c diamide <=> Adenosyl cobyrinate a,c diamide. Cob(I)yrinate a,c diamide + ATP <=> Adenosyl cobyrinate a,c diamide + Triphosphate (R05220, EC 2.5.1.17). Catalysed by cob(I)alamin adenosyltransferase: Amir_6133; cob(I)alamin adenosyltransferase: Amir_5860.
- 1-(5'-Phosphoribosyl)-5-amino-4-imidazolecarboxamide <=> 5-Amino-4-imidazolecarboxyamide. 1-(5'-Phosphoribosyl)-5-amino-4-imidazolecarboxamide + Diphosphate <=> 5-Amino-4-imidazolecarboxyamide + 5-Phospho-alpha-D-ribose 1-diphosphate (R04378, EC 2.4.2.7). Catalysed by adenine phosphoribosyltransferase: Amir_1697.
- Hypoxanthine <=> Deoxyinosine. Deoxyinosine + Orthophosphate <=> Hypoxanthine + 2-Deoxy-D-ribose 1-phosphate (R02748, EC 2.4.2.1). Catalysed by purine-nucleoside phosphorylase: Amir_6421.
- IMP <=> Hypoxanthine. IMP + Diphosphate <=> Hypoxanthine + 5-Phospho-alpha-D-ribose 1-diphosphate (R01132, EC 2.4.2.8). Catalysed by hypoxanthine phosphoribosyltransferase: Amir_0311.
- IMP <=> GMP. IMP + Ammonia + NADP+ <=> GMP + NADPH + H+ (R01134, EC 1.7.1.7). Catalysed by GMP reductase: Amir_0718.
- Dimethylallyl diphosphate <=> tRNA containing 6-isopentenyladenosine. Dimethylallyl diphosphate + tRNA adenine <=> Diphosphate + tRNA containing 6-isopentenyladenosine (R01122, EC 2.5.1.75). Catalysed by tRNA dimethylallyltransferase: Amir_1440.
- 3-Methyl-2-oxobutanoic acid <=> [Dihydrolipoyllysine-residue (2-methylpropanoyl)transferase] S-(2-methylpropanoyl)dihydrolipoyllysine. 3-Methyl-2-oxobutanoic acid + Enzyme N6-(lipoyl)lysine <=> [Dihydrolipoyllysine-residue (2-methylpropanoyl)transferase] S-(2-methylpropanoyl)dihydrolipoyllysine + CO2 (R01701, EC 1.2.4.4). Catalysed by 2-oxoisovalerate dehydrogenase E1 component subunit alpha: Amir_5003, Amir_6983; 2-oxoisovalerate dehydrogenase E1 component subunit beta: Amir_5002, Amir_6982.
- 2-Oxobutanoate <=> Propanoyl-CoA. 2-Oxobutanoate + CoA <=> Propanoyl-CoA + Formate (R06987, EC 2.3.1.54). Catalysed by formate C-acetyltransferase: Amir_2418.
- 2-Oxobutanoate <=> 2-(alpha-Hydroxypropyl)thiamine diphosphate. 2-Oxobutanoate + Thiamin diphosphate <=> 2-(alpha-Hydroxypropyl)thiamine diphosphate + CO2 (R10996, EC 1.2.4.4). Catalysed by 2-oxoisovalerate dehydrogenase E1 component subunit alpha: Amir_5003, Amir_6983; 2-oxoisovalerate dehydrogenase E1 component subunit beta: Amir_5002, Amir_6982.
- 2-(alpha-Hydroxypropyl)thiamine diphosphate <=> Enzyme N6-(S-propyldihydrolipoyl)lysine. 2-(alpha-Hydroxypropyl)thiamine diphosphate + Enzyme N6-(lipoyl)lysine <=> Enzyme N6-(S-propyldihydrolipoyl)lysine + Thiamin diphosphate (R10997, EC 1.2.4.4). Catalysed by 2-oxoisovalerate dehydrogenase E1 component subunit alpha: Amir_5003, Amir_6983; 2-oxoisovalerate dehydrogenase E1 component subunit beta: Amir_5002, Amir_6982.
- (S)-3-Methyl-2-oxopentanoic acid <=> [Dihydrolipoyllysine-residue (2-methylpropanoyl)transferase] S-(2-methylbutanoyl)dihydrolipoyllysine. (S)-3-Methyl-2-oxopentanoic acid + Enzyme N6-(lipoyl)lysine <=> [Dihydrolipoyllysine-residue (2-methylpropanoyl)transferase] S-(2-methylbutanoyl)dihydrolipoyllysine + CO2 (R04225, EC 1.2.4.4). Catalysed by 2-oxoisovalerate dehydrogenase E1 component subunit alpha: Amir_5003, Amir_6983; 2-oxoisovalerate dehydrogenase E1 component subunit beta: Amir_5002, Amir_6982.
- (S)-2-Methylbutanoyl-CoA <=> [Dihydrolipoyllysine-residue (2-methylpropanoyl)transferase] S-(2-methylbutanoyl)dihydrolipoyllysine. (S)-2-Methylbutanoyl-CoA + Enzyme N6-(dihydrolipoyl)lysine <=> CoA + [Dihydrolipoyllysine-residue (2-methylpropanoyl)transferase] S-(2-methylbutanoyl)dihydrolipoyllysine (R03174, EC 2.3.1.168). Catalysed by 2-oxoisovalerate dehydrogenase E2 component (dihydrolipoyl transacylase): Amir_5001, Amir_6981.
- alpha-D-Glucose <=> D-Fructose (R00878, EC 5.3.1.5). Catalysed by xylose isomerase: Amir_1795.
- D-Fructose <=> D-Fructose 6-phosphate. ATP + D-Fructose <=> ADP + D-Fructose 6-phosphate (R00760, EC 2.7.1.4). Catalysed by fructokinase: Amir_0527.
- D-Fructose 1-phosphate <=> Glycerone phosphate. D-Fructose 1-phosphate <=> Glycerone phosphate + D-Glyceraldehyde (R02568, EC 4.1.2.13). Catalysed by fructose-bisphosphate aldolase, class II: Amir_6917.
- D-Fructose 1-phosphate <=> D-Fructose 1,6-bisphosphate. ATP + D-Fructose 1-phosphate <=> ADP + D-Fructose 1,6-bisphosphate (R13203, EC 2.7.1.56). Catalysed by 1-phosphofructokinase: Amir_1060.
- D-Fructose <=> D-Fructose 1-phosphate. Protein N(pi)-phospho-L-histidine + D-Fructose <=> Protein histidine + D-Fructose 1-phosphate (R03232, EC 2.7.1.202). Catalysed by fructose PTS system EIIA component: Amir_1061; fructose PTS system EIIBC or EIIC component: Amir_1062.
- alpha-D-Glucose <=> beta-D-Glucose (R01602, EC 5.1.3.3). Catalysed by aldose 1-epimerase: Amir_0523.
- beta-D-Glucose <=> beta-D-Glucose 6-phosphate. ATP + beta-D-Glucose <=> ADP + beta-D-Glucose 6-phosphate (R01600, EC 2.7.1.2). Catalysed by glucokinase: Amir_1389, Amir_6923, Amir_7000.
- beta-D-Glucose <=> beta-D-Glucose 6-phosphate. Polyphosphate + beta-D-Glucose <=> Polyphosphate + beta-D-Glucose 6-phosphate (R02187, EC 2.7.1.63). Catalysed by polyphosphate glucokinase: Amir_1510.
- alpha-D-Glucose <=> Dextrin. Dextrin + H2O <=> D-Glucose + Dextrin (R01791, EC 3.2.1.10). Catalysed by oligo-1,6-glucosidase: Amir_3009.
- alpha-D-Glucose 6-phosphate <=> alpha-D-Glucose. Protein N(pi)-phospho-L-histidine + D-Glucose <=> Protein histidine + alpha-D-Glucose 6-phosphate (R02738, EC 2.7.1.199). Catalysed by sugar PTS system EIIA component: Amir_5257.
- CTP <=> CMP. CTP + H2O <=> CMP + Diphosphate (R00515, EC 3.6.1.-). Catalysed by nucleoside triphosphate pyrophosphatase: Amir_6393.
- CMP <=> Cytidine. CMP + H2O <=> Cytidine + Orthophosphate (R00511, EC 3.1.3.5). Catalysed by 5'-nucleotidase: Amir_0143; 5'-nucleotidase: Amir_0473; 5'/3'-nucleotidase: Amir_4943.
- Cytidine <=> Uridine. Cytidine + H2O <=> Uridine + Ammonia (R01878, EC 3.5.4.5). Catalysed by cytidine deaminase: Amir_6450.
- Uracil <=> Cytosine. Cytosine + H2O <=> Uracil + Ammonia (R00974, EC 3.5.4.1). Catalysed by cytosine/creatinine deaminase: Amir_5409.
- Uracil <=> Pseudouridine 5'-phosphate. Uracil + D-Ribose 5-phosphate <=> Pseudouridine 5'-phosphate + H2O (R01055, EC 4.2.1.70). Catalysed by pseudouridylate synthase: Amir_1499.
- CMP <=> Cytidine. ATP + Cytidine <=> ADP + CMP (R00513, EC 2.7.1.48). Catalysed by uridine kinase: Amir_5273.
- CMP <=> Cytidine. UTP + Cytidine <=> UDP + CMP (R00516). Catalysed by uridine kinase: Amir_5273.
- CMP <=> Cytidine. GTP + Cytidine <=> GDP + CMP (R00517, EC 2.7.1.48). Catalysed by uridine kinase: Amir_5273.
- CMP <=> Cytidine. dATP + Cytidine <=> dADP + CMP (R01548). Catalysed by uridine kinase: Amir_5273.
- CMP <=> Cytidine. dGTP + Cytidine <=> dGDP + CMP (R02091). Catalysed by uridine kinase: Amir_5273.
- CMP <=> Cytidine. dCTP + Cytidine <=> dCDP + CMP (R02371). Catalysed by uridine kinase: Amir_5273.
- CMP <=> Cytidine. dUTP + Cytidine <=> dUDP + CMP (R02372). Catalysed by uridine kinase: Amir_5273.
- CDP <=> CMP. ATP + CMP <=> ADP + CDP (R00512, EC 2.7.4.25). Catalysed by CMP/dCMP kinase: Amir_1614.
- dCTP <=> dUTP. dCTP + H2O <=> dUTP + Ammonia (R02325, EC 3.5.4.13). Catalysed by dCTP deaminase: Amir_6959.
- dUDP <=> dUMP. ATP + dUMP <=> ADP + dUDP (R02098, EC 2.7.4.9). Catalysed by dTMP kinase: Amir_0293, Amir_6311.
- L-Lysine <=> (3S)-3,6-Diaminohexanoate (R00461, EC 5.4.3.2). Catalysed by lysine 2,3-aminomutase: Amir_3716, Amir_4485.
- (S)-5-Amino-3-oxohexanoic acid <=> L-3-Aminobutyryl-CoA. (S)-5-Amino-3-oxohexanoic acid + Acetyl-CoA <=> L-3-Aminobutyryl-CoA + Acetoacetate (R10564, EC 2.3.1.247). Catalysed by 3-keto-5-aminohexanoate cleavage enzyme: Amir_6838.
- L-3-Aminobutyryl-CoA <=> Crotonoyl-CoA. L-3-Aminobutyryl-CoA <=> Crotonoyl-CoA + Ammonia (R03030, EC 4.3.1.14). Catalysed by 3-aminobutyryl-CoA ammonia-lyase: Amir_3398.
- D-Proline <=> 1-Pyrroline-2-carboxylate. D-Proline + Oxygen <=> 1-Pyrroline-2-carboxylate + Hydrogen peroxide (R02894, EC 1.4.3.3). Catalysed by D-amino-acid oxidase: Amir_4180.
- L-Serine <=> Dehydroalanine. L-Serine <=> Dehydroalanine + H2O (R00590, EC 4.3.1.17). Catalysed by L-serine dehydratase: Amir_6246.
- L-Serine <=> L-Cysteine. L-Serine + Hydrogen sulfide <=> L-Cysteine + H2O (R00891, EC 4.2.1.22). Catalysed by cystathionine beta-synthase: Amir_0700.
- L-Serine <=> 5,10-Methylenetetrahydromethanopterin. L-Serine + 5,6,7,8-Tetrahydromethanopterin <=> 5,10-Methylenetetrahydromethanopterin + Glycine + H2O (R09099, EC 2.1.2.1). Catalysed by glycine hydroxymethyltransferase: Amir_5659.
- D-Glycerate <=> 2-Hydroxy-3-oxopropanoate. D-Glycerate + NAD+ <=> 2-Hydroxy-3-oxopropanoate + NADH + H+ (R01745, EC 1.1.1.60). Catalysed by 2-hydroxy-3-oxopropionate reductase: Amir_1312.
- D-Glycerate <=> 2-Hydroxy-3-oxopropanoate. D-Glycerate + NADP+ <=> 2-Hydroxy-3-oxopropanoate + NADPH + H+ (R01747, EC 1.1.1.60). Catalysed by 2-hydroxy-3-oxopropionate reductase: Amir_1312.
- Chitin <=> N-Acetyl-D-glucosamine. Chitin + H2O <=> N-Acetyl-D-glucosamine + Chitin (R01206, EC 3.2.1.14). Catalysed by chitinase: Amir_6206.
- Chitosan <=> D-Glucosaminide. Chitosan + H2O <=> D-Glucosaminide + Chitosan (R02833, EC 3.2.1.132). Catalysed by chitosanase: Amir_4331.
- Chitin <=> Chitobiose. Chitin + H2O <=> Chitobiose + Chitin (R02334, EC 3.2.1.14). Catalysed by chitinase: Amir_6206.
- Chitobiose <=> N-Acetyl-D-glucosamine. Chitobiose + H2O <=> 2 N-Acetyl-D-glucosamine (R00022, EC 3.2.1.52). Catalysed by beta-N-acetylhexosaminidase: Amir_0273, Amir_4021; hexosaminidase: Amir_0449, Amir_1091.
- Uroporphyrinogen I <=> Coproporphyrinogen I. Uroporphyrinogen I <=> Coproporphyrinogen I + 4 CO2 (R04972, EC 4.1.1.37). Catalysed by uroporphyrinogen decarboxylase: Amir_1552.
- Protoporphyrin <=> Magnesium protoporphyrin. ATP + Protoporphyrin + Magnesium cation + H2O <=> ADP + Orthophosphate + Magnesium protoporphyrin + 2 H+ (R03877, EC 6.6.1.1). Catalysed by magnesium chelatase subunit D: Amir_5861; magnesium chelatase subunit I: Amir_2192.
- Heme <=> Heme O. Heme + H2O + trans,trans-Farnesyl diphosphate <=> Heme O + Diphosphate (R07411, EC 2.5.1.141). Catalysed by heme o synthase: Amir_5185.
- Heme O <=> Heme A. Heme O + H2O + 2 Acceptor <=> Heme A + 2 Reduced acceptor (R07412, EC 1.17.99.9). Catalysed by heme a synthase: Amir_2553, Amir_5168.
- Heme <=> Biliverdin. Heme + 6 Reduced ferredoxin + 3 Oxygen + 6 H+ <=> Biliverdin + Fe2+ + CO + 6 Oxidized ferredoxin + 3 H2O (R11579, EC 1.14.15.20). Catalysed by heme oxygenase (biliverdin-producing, ferredoxin): Amir_3062.
- Hydroxyproline <=> L-1-Pyrroline-3-hydroxy-5-carboxylate. Hydroxyproline + NAD+ <=> L-1-Pyrroline-3-hydroxy-5-carboxylate + NADH + H+ (R03291, EC 1.5.1.2). Catalysed by pyrroline-5-carboxylate reductase: Amir_6743.
- Hydroxyproline <=> L-1-Pyrroline-3-hydroxy-5-carboxylate. Hydroxyproline + NADP+ <=> L-1-Pyrroline-3-hydroxy-5-carboxylate + NADPH + H+ (R03293, EC 1.5.1.2). Catalysed by pyrroline-5-carboxylate reductase: Amir_6743.
- L-Proline <=> D-Proline (R01255, EC 5.1.1.4). Catalysed by proline racemase: Amir_4722.
- UMP <=> UTP. UTP + H2O <=> UMP + Diphosphate (R00662, EC 3.6.1.-). Catalysed by nucleoside triphosphate pyrophosphatase: Amir_6393.
- UMP <=> Uridine. UMP + H2O <=> Uridine + Orthophosphate (R00963, EC 3.1.3.5). Catalysed by 5'-nucleotidase: Amir_0143; 5'-nucleotidase: Amir_0473; 5'/3'-nucleotidase: Amir_4943.
- UMP <=> Uracil. UMP + Diphosphate <=> Uracil + 5-Phospho-alpha-D-ribose 1-diphosphate (R00966, EC 2.4.2.9). Catalysed by uracil phosphoribosyltransferase: Amir_6429; pyrimidine operon attenuation protein / uracil phosphoribosyltransferase: Amir_5246.
- UMP <=> Uridine. UTP + Uridine <=> UDP + UMP (R00967). Catalysed by uridine kinase: Amir_5273.
- UMP <=> Uridine. GTP + Uridine <=> GDP + UMP (R00968, EC 2.7.1.48). Catalysed by uridine kinase: Amir_5273.
- UMP <=> Uridine. ITP + Uridine <=> IDP + UMP (R00970). Catalysed by uridine kinase: Amir_5273.
- UMP <=> Uridine. dGTP + Uridine <=> dGDP + UMP (R01880). Catalysed by uridine kinase: Amir_5273.
- UMP <=> Uridine. dTTP + Uridine <=> dTDP + UMP (R02097). Catalysed by uridine kinase: Amir_5273.
- UMP <=> Uridine. dCTP + Uridine <=> dCDP + UMP (R02327). Catalysed by uridine kinase: Amir_5273.
- UMP <=> Uridine. dUTP + Uridine <=> dUDP + UMP (R02332). Catalysed by uridine kinase: Amir_5273.
- Thiamin diphosphate <=> Thiamin monophosphate. Thiamin diphosphate + H2O <=> Thiamin monophosphate + Orthophosphate (R00615, EC 3.6.1.-). Catalysed by ribosome biogenesis GTPase / thiamine phosphate phosphatase: Amir_6175, Amir_6297.
- Thiamin diphosphate <=> Thiamin triphosphate. Thiamin diphosphate + ADP <=> Thiamin triphosphate + AMP (R11319, EC 2.7.4.3). Catalysed by adenylate kinase: Amir_6593.
- Inositol 1-phosphate <=> myo-Inositol. Inositol 1-phosphate + H2O <=> myo-Inositol + Orthophosphate (R01185, EC 3.1.3.25). Catalysed by myo-inositol-1(or 4)-monophosphatase: Amir_1511, Amir_3024, Amir_4219, Amir_6491, Amir_6685.
- myo-Inositol <=> 2,4,6/3,5-Pentahydroxycyclohexanone. myo-Inositol + NAD+ <=> 2,4,6/3,5-Pentahydroxycyclohexanone + NADH + H+ (R01183, EC 1.1.1.18). Catalysed by myo-inositol 2-dehydrogenase / D-chiro-inositol 1-dehydrogenase: Amir_6853.
- 2,4,6/3,5-Pentahydroxycyclohexanone <=> 3D-3,5/4-Trihydroxycyclohexane-1,2-dione. 2,4,6/3,5-Pentahydroxycyclohexanone <=> 3D-3,5/4-Trihydroxycyclohexane-1,2-dione + H2O (R02782, EC 4.2.1.44). Catalysed by inosose dehydratase: Amir_6852.
- 3D-3,5/4-Trihydroxycyclohexane-1,2-dione <=> 5-Deoxy-D-glucuronate. 3D-3,5/4-Trihydroxycyclohexane-1,2-dione + H2O <=> 5-Deoxy-D-glucuronate (R08603, EC 3.7.1.22). Catalysed by 3D-(3,5/4)-trihydroxycyclohexane-1,2-dione acylhydrolase (decyclizing): Amir_6846.
- 5-Deoxy-D-glucuronate <=> 2-Deoxy-5-keto-D-gluconic acid (R08503, EC 5.3.1.30). Catalysed by 5-deoxy-glucuronate isomerase: Amir_6847.
- 1-Phosphatidyl-D-myo-inositol <=> Phosphatidyl-myo-inositol monomannoside. GDP-D-mannose + 1-Phosphatidyl-D-myo-inositol <=> GDP + Phosphatidyl-myo-inositol monomannoside (R12038, EC 2.4.1.345). Catalysed by phosphatidyl-myo-inositol alpha-mannosyltransferase: Amir_2094.
- Phosphatidyl-myo-inositol monomannoside <=> Triacylated phosphatidyl-myo-inositol monomannoside. Acyl-CoA + Phosphatidyl-myo-inositol monomannoside <=> CoA + Triacylated phosphatidyl-myo-inositol monomannoside (R12039, EC 2.3.1.265). Catalysed by phosphatidylinositol dimannoside acyltransferase: Amir_2093.
- Triacylated phosphatidyl-myo-inositol monomannoside <=> Triacylated phosphatidyl-myo-inositol dimannoside. GDP-D-mannose + Triacylated phosphatidyl-myo-inositol monomannoside <=> GDP + Triacylated phosphatidyl-myo-inositol dimannoside (R12041, EC 2.4.1.346). Catalysed by phosphatidyl-myo-inositol dimannoside synthase: Amir_1382.
- Phosphatidyl-myo-inositol monomannoside <=> Phosphatidyl-myo-inositol dimannoside. GDP-D-mannose + Phosphatidyl-myo-inositol monomannoside <=> GDP + Phosphatidyl-myo-inositol dimannoside (R12040, EC 2.4.1.346). Catalysed by phosphatidyl-myo-inositol dimannoside synthase: Amir_1382.
- Phosphatidyl-myo-inositol dimannoside <=> Triacylated phosphatidyl-myo-inositol dimannoside. Acyl-CoA + Phosphatidyl-myo-inositol dimannoside <=> CoA + Triacylated phosphatidyl-myo-inositol dimannoside (R12042, EC 2.3.1.265). Catalysed by phosphatidylinositol dimannoside acyltransferase: Amir_2093.
- Menaquinone <=> Menaquinol. Menaquinone + H+ + NADH <=> Menaquinol + NAD+ (R02964, EC 1.6.5.2). Catalysed by NAD(P)H dehydrogenase (quinone): Amir_3388; NAD(P)H dehydrogenase (quinone): Amir_0551, Amir_2611, Amir_3899.
- 4-Hydroxybenzoate <=> 4-Hydroxybenzaldehyde. 4-Hydroxybenzaldehyde + NAD+ + H2O <=> 4-Hydroxybenzoate + NADH + H+ (R01293, EC 1.2.1.28). Catalysed by benzaldehyde dehydrogenase (NAD): Amir_2506.
- 4-Hydroxybenzoate <=> 3,4-Dihydroxybenzoate. 4-Hydroxybenzoate + Oxygen + NADPH + H+ <=> 3,4-Dihydroxybenzoate + NADP+ + H2O (R01298, EC 1.14.13.2). Catalysed by p-hydroxybenzoate 3-monooxygenase: Amir_5420.

This pathway is Metabolic pathways - Actinosynnema mirum.
KEGG pathway ami01100
